1574263.0 (lanl/friendlyNets): Pentose and glucuronate interconversions
Organism: Candidatus Stoquefichus sp. KLE1796
6 reactions and 12 genes.
The model file names no subsystems; reactions are grouped by the subsystem or pathway that their identifiers have in BiGG, VMH, KEGG or MetaCyc, so a group may be only a fragment of its pathway.

reaction | equation | compartment | EC | gene rule | PMID
UTP:alpha-D-glucose-1-phosphate uridylyltransferase | UTP + Glucose-1-phosphate => PPi + UDP-glucose | cytosol | 2.7.7.9 | WP_050635777.1 | -
UDP-glucose:NAD+ 6-oxidoreductase | 2 NAD + UDP-glucose + H2O <=> 2 NADH + UDPglucuronate + 3 H+ | cytosol | 1.1.1.22 | WP_050636476.1 or WP_050636208.1 or WP_050638291.1 or WP_050636076.1 | -
ATP:L-xylulose 1-phosphotransferase | L-Lyxulose + ATP => L-Xylulose 1-phosphate + ADP + H+ | cytosol | 2.7.1.5 | WP_050636394.1 | -
L-Arabitol:NADP+ 1-oxidoreductase | L-Lyxitol + NADP <=> L-Arabinose + NADPH + H+ | cytosol | 1.1.1.21 | WP_050637351.1 or WP_050635313.1 or WP_050636847.1 or WP_050638187.1 | -
D-mannonate hydro-lyase | D-Mannonate => H2O + 2-keto-3-deoxygluconate | cytosol | 4.2.1.8 | WP_050637787.1 | -
L-lyxose aldose-ketose-isomerase | L-Lyxulose <=> L-Lyxose | cytosol | 5.3.1.- | WP_050636395.1 | -

Genes: WP_050636476.1, WP_050636208.1, WP_050638291.1, WP_050636076.1, WP_050635777.1, WP_050636394.1, WP_050637351.1, WP_050635313.1, WP_050636847.1, WP_050638187.1, WP_050637787.1, WP_050636395.1